Model Exported from COBRA Toolbox (hzauzqy/Exogenous-Nutrients): Phenylalanine, tyrosine and tryptophan biosynthesis
Organism: Pseudomonas aeruginosa PAO1
14 reactions and 18 genes.
The model file names no subsystems; reactions are grouped by the subsystem or pathway that their identifiers have in BiGG, VMH, KEGG or MetaCyc, so a group may be only a fragment of its pathway.

1. Shikimate:NADP+ 5-oxidoreductase, EC 1.1.1.25, 1.1.1.282
   NADP + Shikimate <=> NADPH + H+ + 3-Dehydroshikimate  (cytosol)
   Genes: aroE [PA0025]

2. Phosphoenolpyruvate:D-erythrose-4-phosphate, EC 2.5.1.54, 4.1.2.15
   H2O + Phosphoenolpyruvate + D-Erythrose4-phosphate => Phosphate + H+ + DAHP  (cytosol)
   Genes: PA1750 or PA2943

3. 2-Dehydro-3-deoxy-D-arabino-heptonate 7-phosphate phosphate-lyase, EC 4.2.3.4, 4.6.1.3
   DAHP => Phosphate + H+ + 5-Dehydroquinate  (cytosol)
   Genes: aroB [PA5038]

4. 3-Dehydroquinate hydro-lyase, EC 4.2.1.10
   5-Dehydroquinate => H2O + 3-Dehydroshikimate  (cytosol)
   Genes: aroQ1 [PA4846] or aroQ2 [PA0245]

5. ATP:shikimate 3-phosphotransferase, EC 2.7.1.71
   ATP + Shikimate <=> ADP + 3-phosphoshikimate  (cytosol)
   Genes: aroK [PA5039]

6. Phosphoenolpyruvate:3-phosphoshikimate, EC 2.5.1.19
   Phosphoenolpyruvate + 3-phosphoshikimate <=> Phosphate + H+ + 5-O--1-Carboxyvinyl-3-phosphoshikimate  (cytosol)
   Genes: PA3164

7. 5-O-(1-Carboxyvinyl)-3-phosphoshikimate phosphate-lyase, EC 4.2.3.5
   5-O--1-Carboxyvinyl-3-phosphoshikimate => Phosphate + H+ + Chorismate  (cytosol)
   Genes: aroC [PA1681]

8. Chorismate pyruvate-lyase (amino-accepting), EC 4.1.3.27
   L-Glutamine + Chorismate => Pyruvate + L-Glutamate + H+ + Anthranilate  (cytosol)
   Genes: (phnA [PA1001] and phnB [PA1002]) or (trpE [PA0609] and trpG [PA0649])

9. N-(5-Phospho-D-ribosyl)anthranilate:pyrophosphate, EC 2.4.2.18
   Anthranilate + PRPP => PPi + N-5-phosphoribosyl-anthranilate  (cytosol)
   Genes: trpD [PA0650]

10. N-(5-Phospho-beta-D-ribosyl)anthranilate ketol-isomerase, EC 5.3.1.24
   N-5-phosphoribosyl-anthranilate <=> 1-(2-carboxyphenylamino)-1-deoxyribulose 5-phosphate  (cytosol)
   Genes: trpF [PA3113]

11. 1-(2-Carboxyphenylamino)-1-deoxy-D-ribulose-5-phosphate, EC 4.1.1.48
   H+ + 1-(2-carboxyphenylamino)-1-deoxyribulose 5-phosphate => H2O + CO2 + Indoleglycerol phosphate  (cytosol)
   Genes: trpC [PA0651]

12. Chorismate pyruvatemutase, EC 5.4.99.5
   Chorismate => Prephenate  (cytosol)
   Genes: pheA [PA3166]

13. Prephenate:NAD+ oxidoreductase(decarboxylating), EC 1.3.1.12, 1.3.1.43, 1.3.1.52
   NAD + Prephenate => NADH + CO2 + p-hydroxyphenylpyruvate  (cytosol)
   Genes: PA3164

14. Prephenate hydro-lyase (decarboxylating), EC 4.2.1.51, 4.2.1.91
   H+ + Prephenate <=> H2O + CO2 + Phenylpyruvate  (cytosol)
   Genes: pheA [PA3166] or pheC [PA3475]